Sulfur metabolism in Actinobacillus suis H91-0380
Subsystem of Path2Models BMID000000142809, a genome-scale metabolic model of Actinobacillus suis H91-0380. It holds 11 reactions and 9 genes.
The model assigns no subsystems; reactions are grouped by the KEGG pathway of their KEGG reaction, so a group may be only a fragment of its pathway. Arrows are two-way because the pipeline did not curate directions.

1. O3-acetyl-L-serine:hydrogen-sulfide 2-amino-2-carboxyethyltransferase, EC 2.5.1.47, 2.5.1.49, 2.5.1.65, 4.2.99.8
   acetate + L-cysteine zwitterion <-> O-acetyl-L-serine zwitterion + hydrogen sulfide  (intracellular)
   Genes: ASU2_01280
   KEGG R00897

2. acetyl-CoA:L-serine O-acetyltransferase, EC 2.3.1.30
   CoA + O-acetyl-L-serine zwitterion <-> acetyl-CoA(4-) + L-serine  (intracellular)
   Genes: ASU2_10525
   KEGG R00586

3. hydrogen-sulfide:NADP+ oxidoreductase, EC 1.8.1.2, 1.8.2.2
   3 H2O + 3 NADP(+) + hydrogen sulfide <-> 3 H(+) + 3 NADPH + HSO(3)(-)  (intracellular)
   Genes: ASU2_08125 or ASU2_08130 or ASU2_09140
   KEGG R00858

4. adenosine 3',5'-bisphosphate,sulfite:oxidized-thioredoxin oxidoreductase (3'-phosphoadenosine-5'-phosphosulfate -forming), EC 1.8.4.8
   H(+) + thioredoxin disulfide + adenosine 3',5'-bisphosphate + HSO(3)(-) <-> thioredoxin + 3'-phosphoadenosine-5'-phosphosulfate  (intracellular)
   Genes: ASU2_07620
   KEGG R02021

5. 3'-Phospho-5'-adenylyl sulfate 3'-phosphohydrolase, EC 3.1.3.7
   H2O + 3'-phosphoadenosine-5'-phosphosulfate <-> adenosine 5'-phosphosulfate + phosphate  (intracellular)
   Genes: ASU2_00145
   KEGG R00508

6. ATP:sulfate adenylyltransferase, EC 2.7.7.4
   H(+) + ATP + sulfate <-> diphosphate(3-) + adenosine 5'-phosphosulfate  (intracellular)
   Genes: ASU2_07610 or ASU2_07615
   KEGG R00529

7. ATP:adenylylsulfate 3'-phosphotransferase, EC 2.7.1.25
   H(+) + 3'-phosphoadenosine-5'-phosphosulfate + ADP <-> adenosine 5'-phosphosulfate + ATP  (intracellular)
   Genes: ASU2_00145
   KEGG R00509

8. ADP:sulfate adenylyltransferase, EC 2.7.7.5
   H(+) + sulfate + ADP <-> adenosine 5'-phosphosulfate + phosphate  (intracellular)
   Genes: ASU2_07610 or ASU2_07615
   KEGG R00530

9. Adenylylsulfate sulfohydrolase, EC 3.6.2.1
   H2O + adenosine 5'-phosphosulfate <-> 2 H(+) + AMP + sulfate  (intracellular)
   Genes: ASU2_07610 or ASU2_07615
   KEGG R00531

10. Hydrogen-sulfide:ferredoxin oxidoreductase, EC 1.8.7.1
   8 H(+) + 3 reduced ferredoxin + HSO(3)(-) <-> 3 oxidized ferredoxin + 3 H2O + hydrogen sulfide  (intracellular)
   Genes: ASU2_08125 or ASU2_08130 or ASU2_09140
   KEGG R00859

11. hydrogen-sulfide:acceptor oxidoreductase, EC 1.8.99.1
   3 H2O + hydrogen sulfide + an oxidized electron acceptor <-> 6 H(+) + AH2 + HSO(3)(-)  (intracellular)
   Genes: ASU2_08125 or ASU2_08130 or ASU2_09140
   KEGG R00861